EMBL GEMs Bacteroides vulgatus ATCC 8482: genome-scale metabolic model of Bacteroides vulgatus ATCC 8482
Built automatically with CarveMe from the RefSeq genome (Machado et al. 2018, PMID 30192979).

The model has 1412 reactions, 1040 metabolites and 624 genes. Metabolites by compartment: cytosol 730, periplasm 161, extracellular space 149.
The model file names no subsystems; reactions are grouped by the subsystem or pathway that their identifiers have in BiGG, VMH, KEGG or MetaCyc, so a group may be only a fragment of its pathway.

Subsystems (reactions, genes):
- Exchange and demand reactions: 150, 0
- Cell Envelope Biosynthesis: 117, 36
- Cofactor and Prosthetic Group Biosynthesis: 102, 86
- Transport, Inner Membrane: 99, 26
- Nucleotide Salvage Pathway: 99, 46
- Alternate Carbon Metabolism: 89, 82
- Glycerophospholipid metabolism: 79, 7
- Transport, Outer Membrane Porin: 67, 3
- Transport: 64, 45
- Transport, extracellular: 38, 19
- Tyrosine, Tryptophan, and Phenylalanine Metabolism: 23, 22
- Murein Recycling: 22, 12
- Arginine and proline metabolism: 22, 16
- Purine and Pyrimidine Biosynthesis: 22, 24
- Lipopolysaccharide Biosynthesis / Recycling: 21, 14
- Inorganic Ion Transport and Metabolism: 18, 13
- Methionine Metabolism: 17, 11
- Glycolysis / Gluconeogenesis: 17, 24
- Membrane Lipid Metabolism: 16, 10
- Valine, leucine, and isoleucine metabolism: 15, 12
- Folate Metabolism: 15, 12
- Reactions with no subsystem: 14, 10
- Histidine metabolism: 14, 13
- Murein Biosynthesis: 13, 6
- Pentose phosphate pathway: 13, 14
- Threonine and Lysine Metabolism: 12, 13
- Glycine and Serine Metabolism: 10, 10
- Cysteine Metabolism: 9, 16
- Alanine and Aspartate Metabolism: 9, 14
- Transport, Outer Membrane: 9, 3
- Membrane Metabolism: 9, 0
- Amino Acid Metabolism: 8, 6
- 4 hydroxyphenylacetate catabolism: 7, 3
- Fatty Acid Metabolism: 7, 0
- Glutamate metabolism: 7, 12
- Pyruvate metabolism: 6, 8
- Citric Acid Cycle: 6, 7
- Xylan Metabolism: 6, 3
- NAD Metabolism: 6, 5
- Nitrogen metabolism: 5, 5
- Methylglyoxal Metabolism: 5, 6
- Oxidative Phosphorylation: 5, 8
- Lysine biosynthesis: 4, 3
- Nucleotide Metabolism: 4, 4
- Energy Metabolism: 4, 4
- Galactose metabolism: 4, 2
- Vitamins and Cofactor Biosynthesis: 4, 2
- Anaplerotic Reactions: 4, 4
- Tyrosine metabolism: 3, 1
- Fatty Acid Degradation: 3, 2
- Starch metabolism: 3, 2
- Butanoate metabolism: 3, 3
- Pyrimidine metabolism: 3, 3
- Fatty acid activation: 3, 2
- Glycine, serine, alanine, and threonine metabolism: 3, 3
- Amino acids and related molecules: 3, 3
- Fructose and mannose metabolism: 3, 2
- Mannan Metabolism: 3, 1
- TCA cycle: 3, 5
- Lipids: 2, 1
- Propanoate metabolism: 2, 3
- Nucleotides: 2, 3
- Folate biosynthesis: 2, 2
- Riboflavin metabolism: 2, 3
- Central Metabolism: 2, 4
- Glucan Metabolism: 2, 2
- Putative Transporters: 2, 1
- Nitrite metabolism: 2, 2
- Carbohydrates and related molecules: 2, 1
- Laminarine Metabolism: 2, 2
- Biomass and maintenance functions: 2, 3
- Gluconeogenesis: 2, 0
- Respiration: 2, 1
- Pentose and glucuronate interconversions: 2, 1
- Ubiquinone and other terpenoid-quinone biosynthesis: 1, 1
- Coenzymes and prosthetic groups: 1, 1
- IMP Biosynthesis: 1, 1
- Tryptophan metabolism: 1, 0
- Alanine, aspartate and glutamate metabolism: 1, 1
- Starch and sucrose metabolism: 1, 1
- Cellulose Metabolism: 1, 0
- Alternate Carbon and Nitrogen source, Amines and Polyamines Metabolism: 1, 1
- Wood Ljungadhl Pathway: 1, 0
- Fatty acid synthesis: 1, 0
- Phosphate and sulfur: 1, 0
- Membrane bioenergetics: 1, 1
- Respiratory chain: 1, 2
- Glycine, serine and threonine metabolism: 1, 0
- One carbon pool by folate: 1, 2
- Glyoxylate Metabolism: 1, 1
- Glycogen Metabolism: 1, 1
- Glutathione metabolism: 1, 1
- Terpenoid backbone biosynthesis: 1, 1
- Inositol phosphate metabolism: 1, 1
- Purine metabolism: 1, 1
- Nitrate Reduction Pathway: 1, 0
- Aromatic Acid Breakdown: 1, 1
- Vitamin B6 metabolism: 1, 1
- Secondary transporters: 1, 1
- Cofactor Metabolism: 1, 0
- Glycogen and sucrose metabolism: 1, 1
- Glyoxylate and dicarboxylate metabolism: 1, 0
- Oxidoreduction of electron transfer metabolites: 1, 0
- FUM transport: 1, 1
- Lipopolysaccharide biosynthesis: 1, 1
- Cofactor and Prosthetic Group Metabolism: 1, 3
- Aminosugar metabolism: 1, 2

Biomass reaction Biomass reaction: 0.000215957 10-Formyltetrahydrofolate + 0.497466 L-Alanine + 0.000215957 S-Adenosyl-L-methionine + 0.286451 L-Arginine + 0.233442 L-Asparagine + 0.233442 L-Aspartate + 52.4155 ATP + 0.00504062 Calcium + 0.00504062 Chloride + 0.000557809 Coenzyme A + 9.68419e-05 Co2+ + 0.129292 CTP + 0.000686609 Cu2+ + 0.0886878 L-Cysteine + 0.0253397 DATP + 0.0261638 DCTP + 0.0261638 DGTP + 0.0253397 DTTP + 0.000215957 Flavin adenine dinucleotide oxidized + 0.00650293 Fe2+ + 0.00756142 Fe3+ + 0.254849 L-Glutamine + 0.254849 L-Glutamate + 0.59329 Glycine + 0.208303 GTP + 47.0666 H2O + 0.0917461 L-Histidine + 0.281354 L-Isoleucine + 0.189029 Potassium + 0.436303 L-Leucine + 0.332324 L-Lysine + 0.148832 L-Methionine + 0.00840103 Magnesium + 0.000215957 5,10-Methylenetetrahydrofolate + 0.000669178 Mn2+ + 9.68419e-05 Menaquinol 8 + 0.00177318 Nicotinamide adenine dinucleotide + 0.000432883 Nicotinamide adenine dinucleotide phosphate + 0.179414 L-Phenylalanine + 0.214074 L-Proline + 0.000215957 Pyridoxal 5'-phosphate + 0.000215957 Riboflavin + 0.208977 L-Serine + 0.004201 Sulfate + 0.000215957 5,6,7,8-Tetrahydrofolate + 0.000215957 Thiamine diphosphate + 0.245675 L-Threonine + 0.0550478 L-Tryptophan + 0.133541 L-Tyrosine + 0.0968419 Undecaprenyl-diphospho-N-acetylmuramoyl-(N-acetylglucosamine)-L-ala-D-glu-meso-2,6-diaminopimeloyl-D-ala-D-ala + 0.139553 UTP + 0.409798 L-Valine + 0.000330231 Zinc => 52.2462 ADP + 52.2462 H+ + 52.242 Phosphate + 0.749462 Diphosphate